Reactions with no subsystem in an organism or community that the file does not name (part 2 of 3)
Subsystem of S11_minglc_871_04-11-2021 (andreas-wagner-uzh/community-assembly-2022), a genome-scale metabolic model of an organism or community that the file does not name. It holds 751 reactions.

226. D-Fructose-2,6-bisphosphate 2-phosphohydrolase
   H2O + D-Fructose 2,6-bisphosphate <=> Phosphate + D-fructose-6-phosphate  (cytosol)

227. ijo1366_ECOLI_734_GF6PTA
   L-Glutamine + D-fructose-6-phosphate => L-Glutamate + gam6p  (cytosol)

228. ijo1366_ECOLI_502_GLNS
   ATP + L-Glutamate + NH3 => ADP + Phosphate + L-Glutamine + H+  (cytosol)

229. ijo1366_ECOLI_433_ASNS1
   H2O + ATP + L-Aspartate + L-Glutamine => PPi + AMP + L-Glutamate + H+ + L-Asparagine  (cytosol)

230. ijo1366_ECOLI_376_TYRTA
   2-Oxoglutarate + L-Tyrosine <=> L-Glutamate + p-hydroxyphenylpyruvate  (cytosol)

231. ijo1366_ECOLI_324_ACOTA
   2-Oxoglutarate + acorn <=> L-Glutamate + acg5sa  (cytosol)

232. ijo1366_ECOLI_822_GLUDy
   H2O + NADP + L-Glutamate <=> NADPH + 2-Oxoglutarate + H+ + NH3  (cytosol)

233. ijo1366_ECOLI_1057_ICDHyr
   NADP + icit <=> NADPH + CO2 + 2-Oxoglutarate  (cytosol)

234. ijo1366_ECOLI_824_OHPBAT
   L-Glutamate + ohpb <=> 2-Oxoglutarate + 4-(Phosphonooxy)-threonine  (cytosol)

235. Thymine,2-oxoglutarate:oxygen oxidoreductase (7-hydroxylating)
   O2 + 2-Oxoglutarate + thym <=> CO2 + Succinate + 5-Hydroxymethyluracil  (cytosol)

236. ijo1366_ECOLI_461_SUCOAS
   ATP + CoA + Succinate <=> ADP + Phosphate + Succinyl-CoA  (cytosol)

237. Methylmalonyl-CoA mutase
   Succinyl-CoA => mmcoa-S  (cytosol)

238. 2-Oxoglutarate:NADP+ 2-oxidoreductase (CoA-succinylating)
   NADP + CoA + 2-Oxoglutarate <=> NADPH + CO2 + H+ + Succinyl-CoA  (cytosol)

239. Succinyl-CoA hydrolase
   H2O + Succinyl-CoA <=> CoA + Succinate  (cytosol)

240. ijo1366_ECOLI_373_PTRCTA
   2-Oxoglutarate + Putrescine => L-Glutamate + 4-Aminobutanal  (cytosol)

241. ijo1366_ECOLI_823_HSTPT
   L-Glutamate + imacp => 2-Oxoglutarate + hisp  (cytosol)

242. ijo1366_ECOLI_825_UDPKAAT
   L-Glutamate + UDP-4-keto-pyranose <=> 2-Oxoglutarate + Uridine 5''-diphospho-{beta}-4-deoxy-4-amino-L-arabinose  (cytosol)

243. ijo1366_ECOLI_937_HISTP
   H2O + hisp => Phosphate + histd  (cytosol)

244. ijo1366_ECOLI_257_LEUTAi
   L-Glutamate + 4mop => 2-Oxoglutarate + L-Leucine  (cytosol)

245. ijo1366_ECOLI_243_PSERT
   L-Glutamate + 3php => 2-Oxoglutarate + pser-L  (cytosol)

246. ijo1366_ECOLI_1011_PSP_L
   H2O + pser-L => Phosphate + L-Serine  (cytosol)

247. L-Serine hydro-lyase (adding homocysteine)
   L-Serine + Homocysteine <=> H2O + Cystathionine  (cytosol)

248. ijo1366_ECOLI_1059_TRPS2
   L-Serine + indole => H2O + L-Tryptophan  (cytosol)

249. L-tryptophan,tetrahydrobiopterin:oxygen
   O2 + L-Tryptophan + Tetrahydrobiopterin <=> 5-Hydroxy-L-tryptophan + 4a-Hydroxytetrahydrobiopterin  (cytosol)

250. L-phenylalanine,tetrahydrobiopterin:oxygen
   O2 + L-Phenylalanine + Tetrahydrobiopterin <=> L-Tyrosine + 4a-Hydroxytetrahydrobiopterin  (cytosol)

251. ECOLI_462_THZPSN
   ATP + L-Tyrosine + L-Cysteine + dxyl5p => 4hba + H2O + CO2 + PPi + AMP + L-Alanine + H+ + 4mpetz  (cytosol)

252. Valine-pyruvate aminotransferase
   L-Alanine + 3mob <=> Pyruvate + L-Valine  (cytosol)

253. ijo1366_ECOLI_159_ACHBS
   Pyruvate + H+ + 2-Oxobutyrate => CO2 + 2ahbut  (cytosol)

254. ijo1366_ECOLI_776_DXPS
   Pyruvate + H+ + DL-Glyceraldehyde 3-phosphate => CO2 + dxyl5p  (cytosol)

255. ijo1366_ECOLI_724_DXPRIi
   NADPH + H+ + dxyl5p => NADP + 2me4p  (cytosol)

256. ijo1366_ECOLI_445_DHDPS
   Pyruvate + aspsa => 2 H2O + H+ + 23dhdp  (cytosol)

257. 2-Acetolactate pyruvate-lyase (carboxylating)
   Pyruvate + 2-Hydroxyethyl-ThPP => TPP + ALCTT  (cytosol)

258. Phosphoenolpyruvate phosphohydrolase
   H2O + Phosphoenolpyruvate <=> Phosphate + Pyruvate  (cytosol)

259. ijo1366_ECOLI_1064_LDH_D
   NAD + lac-D <=> NADH + Pyruvate + H+  (cytosol)

260. ijo1366_ECOLI_634_PFL
   CoA + Pyruvate => Acetyl-CoA + for  (cytosol)

261. Acetyl-CoA C-acyltransferase (dodecanoyl-CoA) (r)
   Acetyl-CoA + ddcacoa <=> CoA + 3otdcoa  (cytosol)

262. ijo1366_ECOLI_289_ACALD
   NAD + CoA + Acetaldehyde <=> NADH + Acetyl-CoA + H+  (cytosol)

263. Acetyl-CoA C-acyltransferase (hexanoyl-CoA) (r)
   Acetyl-CoA + hxcoa <=> CoA + 3oocoa  (cytosol)

264. ijo1366_ECOLI_294_BUTCT
   Acetyl-CoA + but => Acetate + btcoa  (cytosol)

265. Acetyl-CoA:citramalate CoA-transferase
   Acetyl-CoA + Citramalate <=> Acetate + L-Citramalyl-CoA  (cytosol)

266. ijo1366_ECOLI_286_ACKr
   ATP + Acetate <=> ADP + actp  (cytosol)

267. N-Acetyl-4-O-acetylneuraminate 4-O-acetylhydrolase
   H2O + N-Acetyl-4-O-acetylneuraminate <=> Acetate + acnam  (cytosol)

268. Acetyl-CoA:N-acetylneuraminate 9-O-acetyltransferase
   Acetyl-CoA + acnam <=> CoA + N-Acetyl-9-O-acetylneuraminate  (cytosol)

269. 2-Methylpropanoyl-CoA CoA-carbonylmutase
   Isobutyryl-CoA <=> btcoa  (cytosol)

270. ijo1366_ECOLI_326_ACOATA
   Acetyl-CoA + ACP <=> CoA + Acetyl-ACP  (cytosol)

271. ijo1366_ECOLI_288_KAS14
   H+ + Malonyl-acyl-carrierprotein- + Acetyl-ACP => CO2 + ACP + actACP  (cytosol)

272. ijo1366_ECOLI_330_AACPS4
   ATP + ACP + Hexadecenoate (n-C16:1) => PPi + AMP + Cis-hexadec-9-enoyl-[acyl-carrier protein] (n-C16:1)  (cytosol)

273. ijo1366_ECOLI_56_AGPAT161
   1-hexadec-9-enoyl-sn-glycerol 3-phosphate + Cis-hexadec-9-enoyl-[acyl-carrier protein] (n-C16:1) => ACP + 1,2-dihexadec-9-enoyl-sn-glycerol 3-phosphate  (cytosol)

274. ijo1366_ECOLI_334_AACPS1
   ATP + ACP + ttdca => PPi + AMP + myrsACP  (cytosol)

275. ijo1366_ECOLI_881_3OAS160
   H+ + Malonyl-acyl-carrierprotein- + myrsACP => CO2 + ACP + 3opalmACP  (cytosol)

276. ijo1366_ECOLI_336_MCOATA
   Malonyl-CoA + ACP <=> CoA + Malonyl-acyl-carrierprotein-  (cytosol)

277. ijo1366_ECOLI_590_3OAS121
   H+ + Malonyl-acyl-carrierprotein- + Cis-dec-3-enoyl-[acyl-carrier protein] (n-C10:1) => 3-oxo-cis-dodec-5-enoyl-[acyl-carrier protein] + CO2 + ACP  (cytosol)

278. ijo1366_ECOLI_222_3OAR121
   3-oxo-cis-dodec-5-enoyl-[acyl-carrier protein] + NADPH + H+ => (R)-3-hydroxy-cis-dodec-5-enoyl-[acyl-carrier protein] + NADP  (cytosol)

279. ijo1366_ECOLI_188_3HAD121
   (R)-3-hydroxy-cis-dodec-5-enoyl-[acyl-carrier protein] => H2O + Trans-3-cis-5-dodecenoyl-[acyl-carrier protein]  (cytosol)

280. ijo1366_ECOLI_896_EAR121x
   NADH + H+ + Trans-3-cis-5-dodecenoyl-[acyl-carrier protein] => NAD + Cis-dodec-5-enoyl-[acyl-carrier protein] (n-C12:1)  (cytosol)

281. ijo1366_ECOLI_589_3OAS141
   H+ + Malonyl-acyl-carrierprotein- + Cis-dodec-5-enoyl-[acyl-carrier protein] (n-C12:1) => 3-oxo-cis-myristol-7-eoyl-[acyl-carrier protein] + CO2 + ACP  (cytosol)

282. ijo1366_ECOLI_223_3OAR141
   3-oxo-cis-myristol-7-eoyl-[acyl-carrier protein] + NADPH + H+ => (R)-3-hydroxy-cis-myristol-7-eoyl-[acyl-carrier protein] + NADP  (cytosol)

283. ijo1366_ECOLI_190_3HAD141
   (R)-3-hydroxy-cis-myristol-7-eoyl-[acyl-carrier protein] => H2O + Trans-3-cis-7-myristoleoyl-[acyl-carrier protein]  (cytosol)

284. ijo1366_ECOLI_910_EAR141y
   NADPH + H+ + Trans-3-cis-7-myristoleoyl-[acyl-carrier protein] => NADP + Cis-tetradec-7-enoyl-[acyl-carrier protein] (n-C14:1)  (cytosol)

285. Acyl-(acyl carrier protein):phosphate acyltransferase (C14:1)
   Phosphate + H+ + Cis-tetradec-7-enoyl-[acyl-carrier protein] (n-C14:1) => ACP + Tetradecanoyl-phosphate (n-C14:1)  (cytosol)

286. ijo1366_ECOLI_331_AACPS6
   ATP + ACP + ocdca => PPi + AMP + Octadecanoyl-ACP (n-C18:0ACP)  (cytosol)

287. Acyl-(acyl carrier protein):phosphate acyltransferase (C18:0)
   Phosphate + H+ + Octadecanoyl-ACP (n-C18:0ACP) => ACP + Octadecanoyl-phosphate (n-C18:0)  (cytosol)

288. ijo1366_ECOLI_328_AACPS7
   ATP + ACP + ddca => PPi + AMP + ddcaACP  (cytosol)

289. ijo1366_ECOLI_677_3OAS140
   H+ + Malonyl-acyl-carrierprotein- + ddcaACP => CO2 + ACP + 3omrsACP  (cytosol)

290. ijo1366_ECOLI_206_UAGAAT
   uacgam + 3hmrsACP <=> ACP + u3aga  (cytosol)

291. ijo1366_ECOLI_333_AACPS9
   ATP + ACP + octa => PPi + AMP + ocACP  (cytosol)

292. ijo1366_ECOLI_981_FA80ACPHi
   H2O + ocACP => H+ + ACP + octa  (cytosol)

293. ijo1366_ECOLI_882_3OAS100
   H+ + Malonyl-acyl-carrierprotein- + ocACP => CO2 + ACP + 3-oxodecanoyl-acp  (cytosol)

294. ijo1366_ECOLI_229_3OAR100
   NADPH + H+ + 3-oxodecanoyl-acp <=> NADP + (R)-3-Hydroxydecanoyl-[acyl-carrier protein]  (cytosol)

295. ijo1366_ECOLI_198_3HAD100
   (R)-3-Hydroxydecanoyl-[acyl-carrier protein] => H2O + tdec2eACP  (cytosol)

296. ijo1366_ECOLI_1151_T2DECAI
   tdec2eACP <=> Cis-dec-3-enoyl-[acyl-carrier protein] (n-C10:1)  (cytosol)

297. ijo1366_ECOLI_913_EAR100y
   NADPH + H+ + tdec2eACP => NADP + Decanoyl-ACP  (cytosol)

298. ijo1366_ECOLI_667_3OAS120
   H+ + Malonyl-acyl-carrierprotein- + Decanoyl-ACP => CO2 + ACP + 3oddecACP  (cytosol)

299. ijo1366_ECOLI_228_3OAR120
   NADPH + H+ + 3oddecACP <=> NADP + 3hddecACP  (cytosol)

300. ijo1366_ECOLI_197_3HAD120
   3hddecACP => H2O + tddec2eACP  (cytosol)

301. ijo1366_ECOLI_899_EAR120x
   NADH + H+ + tddec2eACP => NAD + ddcaACP  (cytosol)

302. ijo1366_ECOLI_676_G3PAT120
   Glycerol-3-phosphate + ddcaACP => 1-dodecanoyl-sn-glycerol 3-phosphate + ACP  (cytosol)

303. ijo1366_ECOLI_55_AGPAT120
   1-dodecanoyl-sn-glycerol 3-phosphate + ddcaACP => ACP + 1,2-didodecanoyl-sn-glycerol 3-phosphate  (cytosol)

304. ijo1366_ECOLI_679_EDTXS1
   ddcaACP + kdo2lipid4 => ACP + kdo2lipid4L  (cytosol)

305. ijo1366_ECOLI_668_FA100ACPHi
   H2O + Decanoyl-ACP => H+ + ACP + Decanoate  (cytosol)

306. ijo1366_ECOLI_900_EAR100x
   NADH + H+ + tdec2eACP => NAD + Decanoyl-ACP  (cytosol)

307. Lipoyl(octanoyl) transferase
   H+ + ocACP => ACP + Octanoate (protein bound)  (cytosol)

308. Lipoate synthase
   [4Fe-4S] iron-sulfur cluster + NAD + 2 S-Adenosyl-L-methionine + H+ + Octanoate (protein bound) => [2Fe-2S] iron-sulfur cluster + NADH + 2 Fe2+ + 2 L-Methionine + 2 dad-5 + Lipoate (protein bound)  (cytosol)

309. Biotin synthase
   [2Fe-2S] iron-sulfur cluster + S-Adenosyl-L-methionine + dtbt => [2Fe-1S] desulfurated iron-sulfur cluster + L-Methionine + H+ + btn + dad-5  (cytosol)

310. SUF [2Fe-2S] regeneration
   [2Fe-1S] desulfurated iron-sulfur cluster + H2O + ATP + SufBCD scaffold complex + SufSE with bound sulfur => ADP + Phosphate + 5 H+ + SufBCD with bound [2Fe-2S] cluster + SufSE sulfur acceptor complex  (cytosol)

311. SUF [2Fe-2S] Transfer
   4 H+ + SufBCD with bound [2Fe-2S] cluster => [2Fe-2S] iron-sulfur cluster + SufBCD scaffold complex  (cytosol)

312. SUF [2Fe-2S] Synthesis
   H2O + ATP + 2 Fe2+ + fadh2 + SufBCD scaffold complex + 2 SufSE with bound sulfur => ADP + Phosphate + FAD + 7 H+ + SufBCD with bound [2Fe-2S] cluster + 2 SufSE sulfur acceptor complex  (cytosol)

313. SUF Cysteine desulfuration
   L-Cysteine + SufSE sulfur acceptor complex => L-Alanine + SufSE with bound sulfur  (cytosol)

314. 8-amino-7-oxononanoate synthase
   L-Alanine + Pimeloyl-[acyl-carrier protein] => CO2 + ACP + 8aonn  (cytosol)

315. ijo1366_ECOLI_281_AMAOTr
   S-Adenosyl-L-methionine + 8aonn <=> dann + amob  (cytosol)

316. ijo1366_ECOLI_453_DBTS
   ATP + CO2 + dann => ADP + Phosphate + 3 H+ + dtbt  (cytosol)

317. ECOLI_220_VPAMT
   L-Alanine + 3mob => Pyruvate + L-Valine  (cytosol)

318. D-alanine:oxygen oxidoreductase (deaminating)
   H2O + O2 + D-Alanine <=> NH3 + Pyruvate + H2O2  (cytosol)

319. D-Methionine:pyruvate aminotransferase
   Pyruvate + met-D <=> L-Alanine + 4-methylthio 2-oxobutyrate  (cytosol)

320. ijo1366_ECOLI_382_UAMAS
   ATP + L-Alanine + uamr => ADP + Phosphate + H+ + uama  (cytosol)

321. ijo1366_ECOLI_500_UAMAGS
   ATP + glu-D + uama => ADP + Phosphate + H+ + uamag  (cytosol)

322. ijo1366_ECOLI_79_UAAGDS
   ATP + 26dap-M + uamag => ADP + Phosphate + H+ + ugmd  (cytosol)

323. ijo1366_ECOLI_386_UGMDDS
   ATP + alaala + ugmd => ADP + Phosphate + H+ + UDP-N-acetylmuramoyl-L-Ala-D-gamma-Glu-6-carboxy-L-Lys-(D-Ala)2  (cytosol)

324. ijo1366_ECOLI_1161_PAPPT3
   Undecaprenylphosphate + UDP-N-acetylmuramoyl-L-Ala-D-gamma-Glu-6-carboxy-L-Lys-(D-Ala)2 => ump + uagmda  (cytosol)

325. ijo1366_ECOLI_571_UMPK
   ATP + ump <=> ADP + udp  (cytosol)

326. ijo1366_ECOLI_1156_UAGPT3
   uacgam + uagmda => udp + H+ + uaagmda  (cytosol)

327. L-valine:NADP+ oxidoreductase (deaminating)
   H2O + NADP + L-Valine <=> NADPH + NH3 + H+ + 3mob  (cytosol)

328. ijo1366_ECOLI_219_IPPS
   H2O + Acetyl-CoA + 3mob => CoA + H+ + 3c3hmp  (cytosol)

329. ijo1366_ECOLI_150_IPPMIb
   H2O + 2ippm <=> 3c3hmp  (cytosol)

330. ijo1366_ECOLI_221_MOHMT
   H2O + 3mob + 5-10-Methylenetetrahydrofolate => Tetrahydrofolate + 2dhp  (cytosol)

331. Formate-tetrahydrofolate ligase
   ATP + for + Tetrahydrofolate => ADP + Phosphate + 10-Formyltetrahydrofolate  (cytosol)

332. ijo1366_ECOLI_42_AICART
   10-Formyltetrahydrofolate + aicar <=> Tetrahydrofolate + fprica  (cytosol)

333. ijo1366_ECOLI_1146_GHMT2r
   L-Serine + Tetrahydrofolate <=> H2O + Glycine + 5-10-Methylenetetrahydrofolate  (cytosol)

334. ijo1366_ECOLI_506_PRAGSr
   ATP + Glycine + 5-Phosphoribosylamine <=> ADP + Phosphate + H+ + gar  (cytosol)

335. ijo1366_ECOLI_487_GART
   ATP + for + gar => ADP + Phosphate + H+ + fgam  (cytosol)

336. ijo1366_ECOLI_484_PRFGS
   H2O + ATP + L-Glutamine + fgam => ADP + Phosphate + L-Glutamate + H+ + fpram  (cytosol)

337. ijo1366_ECOLI_471_DHFS
   ATP + L-Glutamate + dhpt => ADP + Phosphate + H+ + dhf  (cytosol)

338. ijo1366_ECOLI_488_PRAIS
   ATP + fpram => ADP + Phosphate + 2 H+ + air  (cytosol)

339. ijo1366_ECOLI_364_AMPMS2
   H2O + NAD + air => NADH + 2 for + 3 H+ + 4ampm  (cytosol)

340. ijo1366_ECOLI_251_PMPK
   ATP + 4ampm => ADP + 2mahmp  (cytosol)

341. ijo1366_ECOLI_152_TMPPP
   H+ + 4mpetz + 2mahmp => PPi + thmmp  (cytosol)

342. ijo1366_ECOLI_564_TMPK
   ATP + thmmp => ADP + TPP  (cytosol)

343. ijo1366_ECOLI_153_2MAHMP
   H2O + 2mahmp => Phosphate + H+ + 4ampm  (cytosol)

344. D-threonine acetaldehyde-lyase (glycine-forming)
   D-Threonine <=> Glycine + Acetaldehyde  (cytosol)

345. Guanidinoacetate amidohydrolase
   H2O + Glycocyamine <=> Glycine + urea  (cytosol)

346. ijo1366_ECOLI_505_GTHS
   ATP + Glycine + glucys => ADP + Phosphate + GSH + H+  (cytosol)

347. glutathione:NAD+ oxidoreductase
   NAD + 2 GSH <=> NADH + H+ + gthox  (cytosol)

348. ijo1366_ECOLI_1096_MTHFD
   NADP + 5-10-Methylenetetrahydrofolate <=> NADPH + methf  (cytosol)

349. ijo1366_ECOLI_721_TMDS
   5-10-Methylenetetrahydrofolate + dump => dtmp + dhf  (cytosol)

350. ijo1366_ECOLI_476_DTMPK
   ATP + dtmp <=> ADP + dTDP  (cytosol)

351. ijo1366_ECOLI_475_NDPK4
   ATP + dTDP <=> ADP + TTP  (cytosol)

352. ATP:thymidine 5'-phosphotransferase
   AMP + thymd <=> adn + dtmp  (cytosol)

353. ijo1366_ECOLI_343_ADNUC
   H2O + adn => rib-D + Adenine  (cytosol)

354. D-Ribose ketol-isomerase
   rib-D <=> D-Ribulose  (cytosol)

355. ijo1366_ECOLI_556_RBK
   ATP + rib-D => ADP + H+ + ribose-5-phosphate  (cytosol)

356. ijo1366_ECOLI_554_PRPPS
   ATP + ribose-5-phosphate <=> AMP + H+ + PRPP  (cytosol)

357. ijo1366_ECOLI_1054_HXPRT
   PRPP + HYXN => PPi + imp  (cytosol)

358. ijo1366_ECOLI_945_IMPD
   H2O + NAD + imp => NADH + H+ + xmp  (cytosol)

359. ijo1366_ECOLI_1037_NTD10
   H2O + xmp => Phosphate + xtsn  (cytosol)

360. ijo1366_ECOLI_1040_XTSNH
   H2O + xtsn => rib-D + xan  (cytosol)

361. N-D-ribosylpurine ribohydrolase
   H2O + Nebularine <=> rib-D + Purine  (cytosol)

362. Purine nucleoside:orthophosphate ribosyltransferase
   Phosphate + Nebularine <=> Ribose 1-phosphate + Purine  (cytosol)

363. rxn12060
   2 S-Adenosyl-L-methionine + xan <=> 2 S-Adenosyl-homocysteine + Theophylline  (cytosol)

364. S-Adenosyl-L-methionine:dimethyl-sulfide S-methyltransferase
   S-Adenosyl-L-methionine + H+ + dms <=> S-Adenosyl-homocysteine + Trimethylsulfonium  (cytosol)

365. ijo1366_ECOLI_944_NTD11
   H2O + imp => Phosphate + ins  (cytosol)

366. ijo1366_ECOLI_1060_PUNP5
   Phosphate + ins <=> HYXN + r1p  (cytosol)

367. ijo1366_ECOLI_941_HXAND
   H2O + NAD + HYXN => NADH + H+ + xan  (cytosol)

368. ijo1366_ECOLI_1122_PYNP2r
   Phosphate + uri <=> ura + r1p  (cytosol)

369. ijo1366_ECOLI_553_R1PK
   ATP + r1p => ADP + H+ + r15bp  (cytosol)

370. ijo1366_ECOLI_857_PUNP3
   Phosphate + gsn <=> gua + r1p  (cytosol)

371. Nucleoside:oxygen 5'-oxidoreductase
   O2 + 2 ins <=> 2 H2O + 2 5'-Oxoinosine  (cytosol)

372. ijo1366_ECOLI_946_IMPC
   H2O + imp <=> fprica  (cytosol)

373. ijo1366_ECOLI_548_ATPPRT
   ATP + PRPP => PPi + prbatp  (cytosol)

374. ijo1366_ECOLI_1009_PRATPP
   H2O + prbatp => PPi + H+ + prbamp  (cytosol)

375. ijo1366_ECOLI_1008_PRAMPC
   H2O + prbamp => prfp  (cytosol)

376. ijo1366_ECOLI_1126_PRMICI
   prfp <=> prlp  (cytosol)

377. ijo1366_ECOLI_819_IG3PS
   L-Glutamine + prlp => L-Glutamate + H+ + eig3p + aicar  (cytosol)

378. ijo1366_ECOLI_729_IGPDH
   eig3p => H2O + imacp  (cytosol)

379. ijo1366_ECOLI_73_ADSL2r
   25aics <=> fum + aicar  (cytosol)

380. Fumarate dependent DHORD
   fum + dhor-S => Succinate + orot  (cytosol)

381. ijo1366_ECOLI_1114_ORPT
   PPi + orot5p <=> PRPP + orot  (cytosol)

382. ijo1366_ECOLI_414_ANPRT
   anth + PRPP => PPi + pran  (cytosol)

383. ijo1366_ECOLI_1125_PRAIi
   pran => 2cpr5p  (cytosol)

384. ijo1366_ECOLI_125_IGPS
   H+ + 2cpr5p => H2O + CO2 + 3ig3p  (cytosol)

385. ijo1366_ECOLI_218_TRPS1
   L-Serine + 3ig3p => H2O + L-Tryptophan + DL-Glyceraldehyde 3-phosphate  (cytosol)

386. ijo1366_ECOLI_689_TPI
   Glycerone-phosphate <=> DL-Glyceraldehyde 3-phosphate  (cytosol)

387. ijo1366_ECOLI_1149_TGBPA
   D-Tagatose 1,6-biphosphate <=> Glycerone-phosphate + DL-Glyceraldehyde 3-phosphate  (cytosol)

388. ijo1366_ECOLI_688_QULNS
   Glycerone-phosphate + iasp => 2 H2O + Phosphate + quln  (cytosol)

389. ijo1366_ECOLI_33_NNDPR
   2 H+ + PRPP + quln => CO2 + PPi + Nicotinate ribonucleotide  (cytosol)

390. ijo1366_ECOLI_519_NNATr
   ATP + H+ + Nicotinate ribonucleotide <=> PPi + dnad  (cytosol)

391. ijo1366_ECOLI_839_G3PD2
   NADP + Glycerol-3-phosphate <=> NADPH + H+ + Glycerone-phosphate  (cytosol)

392. ijo1366_ECOLI_818_GLUPRT
   H2O + L-Glutamine + PRPP => PPi + L-Glutamate + 5-Phosphoribosylamine  (cytosol)

393. ADP:D-ribose-5-phosphate adenylyltransferase
   ADP + ribose-5-phosphate <=> Phosphate + adprib  (cytosol)

394. ijo1366_ECOLI_357_ADPRDP
   H2O + adprib => AMP + 2 H+ + ribose-5-phosphate  (cytosol)

395. ADP:thymidine 5'-phosphotransferase
   ADP + thymd <=> AMP + dtmp  (cytosol)

396. ijo1366_ECOLI_136_DPR
   NADPH + H+ + 2dhp => NADP + pant-R  (cytosol)

397. ijo1366_ECOLI_378_PANTS
   ATP + ala-B + pant-R => PPi + AMP + H+ + pnto-R  (cytosol)

398. ijo1366_ECOLI_545_PNTK
   ATP + pnto-R => ADP + H+ + 4-phosphopantothenate  (cytosol)

399. Valine:(S)-3-methyl-2-oxopentanoate aminotransferase
   L-Valine + 3mop <=> 3mob + L-Isoleucine  (cytosol)

400. ijo1366_ECOLI_526_METAT
   H2O + ATP + L-Methionine => Phosphate + PPi + S-Adenosyl-L-methionine  (cytosol)

401. S-Adenosyl-L-methionine hydrolase
   H2O + S-Adenosyl-L-methionine <=> 5mta + hom-L  (cytosol)

402. ijo1366_ECOLI_273_MTAN
   H2O + 5mta => Adenine + 5mtr  (cytosol)

403. ijo1366_ECOLI_1051_HSDy
   NADP + hom-L <=> NADPH + H+ + aspsa  (cytosol)

404. ijo1366_ECOLI_397_HCYSMT
   S-Adenosyl-L-methionine + Homocysteine => S-Adenosyl-homocysteine + L-Methionine + H+  (cytosol)

405. ijo1366_ECOLI_6_CPPPGO2
   2 S-Adenosyl-L-methionine + cpppg3 => 2 CO2 + 2 L-Methionine + pppg9 + 2 dad-5  (cytosol)

406. ijo1366_ECOLI_2_PPPGO
   1.5 O2 + pppg9 => 3 H2O + ppp9  (cytosol)

407. ijo1366_ECOLI_754_FCLT
   Fe2+ + ppp9 => Heme + 2 H+  (cytosol)

408. ijo1366_ECOLI_663_5DOAN
   H2O + dad-5 => 5'-deoxyribose + Adenine  (cytosol)

409. ijo1366_ECOLI_396_ADMDC
   S-Adenosyl-L-methionine + H+ => CO2 + ametam  (cytosol)

410. Malonyl-CoA methyltransferase
   S-Adenosyl-L-methionine + Malonyl-CoA => S-Adenosyl-homocysteine + Malonyl-CoA methyl ester  (cytosol)

411. 3-Oxo-glutaryl-[ACP] methyl ester synthase
   H+ + Malonyl-acyl-carrierprotein- + Malonyl-CoA methyl ester => CoA + CO2 + 3-Oxo-glutaryl-[acyl-carrier protein] methyl ester  (cytosol)

412. 3-Oxo-glutaryl-[ACP] methyl ester reductase
   NADPH + H+ + 3-Oxo-glutaryl-[acyl-carrier protein] methyl ester => NADP + 3-Hydroxyglutaryl-[acyl-carrier protein] methyl ester  (cytosol)

413. 3-Oxo-glutaryl-[ACP] methyl ester dehydratase
   3-Hydroxyglutaryl-[acyl-carrier protein] methyl ester => H2O + Enoylglutaryl-[acyl-carrier protein] methyl ester  (cytosol)

414. Enoylglutaryl-[ACP] methyl ester reductase
   NADPH + H+ + Enoylglutaryl-[acyl-carrier protein] methyl ester => NADP + Glutaryl-[acyl-carrier protein] methyl ester  (cytosol)

415. 3-Oxo-pimeloyl-[ACP] methyl ester synthase
   H+ + Malonyl-acyl-carrierprotein- + Glutaryl-[acyl-carrier protein] methyl ester => CO2 + ACP + 3-Oxo-pimeloyl-[acyl-carrier protein] methyl ester  (cytosol)

416. 3-Oxo-pimeloyl-[ACP] methyl ester reductase
   NADPH + H+ + 3-Oxo-pimeloyl-[acyl-carrier protein] methyl ester => NADP + 3-Hydroxypimeloyl-[acyl-carrier protein] methyl ester  (cytosol)

417. 3-Oxo-pimeloyl-[ACP] methyl ester dehydratase
   3-Hydroxypimeloyl-[acyl-carrier protein] methyl ester => H2O + Enoylpimeloyl-[acyl-carrier protein] methyl ester  (cytosol)

418. Enoylpimeloyl-[ACP] methyl ester reductase
   NADPH + H+ + Enoylpimeloyl-[acyl-carrier protein] methyl ester => NADP + Pimeloyl-[acyl-carrier protein] methyl ester  (cytosol)

419. Pimeloyl-[ACP] methyl ester esterase
   H2O + Pimeloyl-[acyl-carrier protein] methyl ester => meoh + Pimeloyl-[acyl-carrier protein]  (cytosol)

420. ISC [2Fe-2S] Synthesis
   2 Fe2+ + fadh2 + 2 IscS with bound sulfur + IscU scaffold protein => FAD + 6 H+ + 2 IscS sulfur acceptor protein + IscU with bound [2Fe-2S] cluster  (cytosol)

421. ISC Cysteine desulfuration
   L-Cysteine + IscS sulfur acceptor protein => L-Alanine + IscS with bound sulfur  (cytosol)

422. ISC [2Fe-2S] Synthesis II
   2 Fe2+ + fadh2 + 2 IscS with bound sulfur + IscU with bound [2Fe-2S] cluster => FAD + 6 H+ + 2 IscS sulfur acceptor protein + IscU with two bound [2Fe-2S] clusters  (cytosol)

423. ISC [4Fe-4S] Reduction
   2 H+ + fadh2 + IscU with two bound [2Fe-2S] clusters => FAD + IscU with bound [4Fe-4S] cluster  (cytosol)

424. ISC [4Fe-4S] Transfer
   4 H+ + IscU with bound [4Fe-4S] cluster => [4Fe-4S] iron-sulfur cluster + IscU scaffold protein  (cytosol)

425. Iron-sulfur cluster damage (nitrous oxide, spontaneous)
   2 [4Fe-4S] iron-sulfur cluster + 2 H+ + 2 no => 2 [3Fe-4S] damaged iron-sulfur cluster + H2O + n2o + 2 fe3  (cytosol)

426. MoaD sulfuration (nadh, assumed)
   NADH + IscS with bound sulfur + MoaD Protein with bound AMP => NAD + AMP + IscS sulfur acceptor protein + MoaD Protein with thiocarboxylate  (cytosol)

427. Molybdopterin synthase
   Cyclic pyranopterin monophosphate; C18239 + cu2 + 2 MoaD Protein with thiocarboxylate => 5 H+ + 2 MoaD Protein with carboxylate + Molybdopterin; C05924  (cytosol)

428. Molybdopterin synthase sulfurylase
   ATP + H+ + MoaD Protein with carboxylate => PPi + MoaD Protein with bound AMP  (cytosol)

429. Molybdopterin adenylyltransferase
   ATP + H+ + Molybdopterin; C05924 => PPi + Adenylated molybdopterin  (cytosol)

430. Molybdenum cofactor synthase
   2 H+ + Molybdate + Adenylated molybdopterin => H2O + AMP + cu2 + Molybdenum cofactor; C18237  (cytosol)

431. Bis-molybdenum cofactor synthase
   Molybdenum cofactor; C18237 + Adenylated molybdopterin => AMP + Bis-molybdenum cofactor + cu2  (cytosol)

432. Bis-molybdopterin guanine dinucleotide synthase (single GDP)
   GTP + H+ + Bis-molybdenum cofactor => PPi + Bis-molybdopterin mono-guanine dinucleotide  (cytosol)

433. Bis-molybdopterin guanine dinucleotide synthase
   GTP + H+ + Bis-molybdopterin mono-guanine dinucleotide => PPi + Bis-molybdopterin guanine dinucleotide  (cytosol)

434. Molybdopterin cytidine dinucleotide synthase
   CTP + H+ + Molybdenum cofactor; C18237 => PPi + Molybdopterin cytosine dinucleotide  (cytosol)

435. ijo1366_ECOLI_755_SHCHF
   Fe2+ + scl => 3 H+ + Siroheme  (cytosol)

436. ijo1366_ECOLI_1030_UHGADA
   H2O + u3aga => Acetate + u3hga  (cytosol)

437. ijo1366_ECOLI_205_U23GAAT
   3hmrsACP + u3hga => H+ + ACP + u23ga  (cytosol)

438. ijo1366_ECOLI_1074_LPADSS
   u23ga + lipidX => udp + H+ + lipidAds  (cytosol)

439. ijo1366_ECOLI_537_TDSK
   ATP + lipidAds => ADP + H+ + 2,3,2'3'-Tetrakis(beta-hydroxymyristoyl)-D-glucosaminyl-1,6-beta-D-glucosamine 1,4'-bisphosphate  (cytosol)

440. ijo1366_ECOLI_627_MOAT
   ckdo + 2,3,2'3'-Tetrakis(beta-hydroxymyristoyl)-D-glucosaminyl-1,6-beta-D-glucosamine 1,4'-bisphosphate => CMP + H+ + kdolipid4  (cytosol)

441. ijo1366_ECOLI_626_MOAT2
   kdolipid4 + ckdo => CMP + H+ + kdo2lipid4  (cytosol)

442. ijo1366_ECOLI_1029_USHD
   H2O + u23ga => 2 H+ + ump + lipidX  (cytosol)

443. ijo1366_ECOLI_233_3OAR140
   NADPH + H+ + 3omrsACP <=> NADP + 3hmrsACP  (cytosol)

444. ijo1366_ECOLI_204_3HAD140
   3hmrsACP => H2O + tmrs2eACP  (cytosol)

445. ijo1366_ECOLI_915_EAR140y
   NADPH + H+ + tmrs2eACP => NADP + myrsACP  (cytosol)

446. Acyl-(acyl carrier protein):phosphate acyltransferase (C14:0)
   Phosphate + H+ + myrsACP => ACP + Tetradecanoyl-phosphate (n-C14:0)  (cytosol)

447. Acylphosphatase (C14:0)
   H2O + Tetradecanoyl-phosphate (n-C14:0) => Phosphate + 2 H+ + ttdca  (cytosol)

448. Acyl-phosphate:glycerol-3-phosphate acyltransferase (C14:0)
   Glycerol-3-phosphate + Tetradecanoyl-phosphate (n-C14:0) => 1-tetradecanoyl-sn-glycerol 3-phosphate + Phosphate + H+  (cytosol)

449. ijo1366_ECOLI_840_G3PAT180
   Glycerol-3-phosphate + Octadecanoyl-ACP (n-C18:0ACP) => 1-octadecanoyl-sn-glycerol 3-phosphate + ACP  (cytosol)

450. Acylphosphatase (C14:1)
   H2O + Tetradecanoyl-phosphate (n-C14:1) => Phosphate + 2 H+ + Tetradecenoate (n-C14:1)  (cytosol)

451. ijo1366_ECOLI_884_3OAS161
   H+ + Malonyl-acyl-carrierprotein- + Cis-tetradec-7-enoyl-[acyl-carrier protein] (n-C14:1) => 3-oxo-cis-palm-9-eoyl-[acyl-carrier protein] + CO2 + ACP  (cytosol)

452. ijo1366_ECOLI_224_3OAR161
   3-oxo-cis-palm-9-eoyl-[acyl-carrier protein] + NADPH + H+ => (R)-3-hydroxy-cis-palm-9-eoyl-[acyl-carrier protein] + NADP  (cytosol)

453. ijo1366_ECOLI_191_3HAD161
   (R)-3-hydroxy-cis-palm-9-eoyl-[acyl-carrier protein] => H2O + Trans-3-cis-9-palmitoleoyl-[acyl-carrier protein]  (cytosol)

454. ijo1366_ECOLI_898_EAR161x
   NADH + H+ + Trans-3-cis-9-palmitoleoyl-[acyl-carrier protein] => NAD + Cis-hexadec-9-enoyl-[acyl-carrier protein] (n-C16:1)  (cytosol)

455. ijo1366_ECOLI_936_FA161ACPHi
   H2O + Cis-hexadec-9-enoyl-[acyl-carrier protein] (n-C16:1) => H+ + ACP + Hexadecenoate (n-C16:1)  (cytosol)

456. ijo1366_ECOLI_836_G3PAT161
   Glycerol-3-phosphate + Cis-hexadec-9-enoyl-[acyl-carrier protein] (n-C16:1) => 1-hexadec-9-enoyl-sn-glycerol 3-phosphate + ACP  (cytosol)

457. ijo1366_ECOLI_585_3OAS60
   H+ + Malonyl-acyl-carrierprotein- + Butyryl-ACP => CO2 + ACP + 3-Oxohexanoyl-[acp]  (cytosol)

458. ijo1366_ECOLI_232_3OAR60
   NADPH + H+ + 3-Oxohexanoyl-[acp] <=> NADP + 3hhexACP  (cytosol)

459. ijo1366_ECOLI_203_3HAD60
   3hhexACP => H2O + thex2eACP  (cytosol)

460. ijo1366_ECOLI_914_EAR60y
   NADPH + H+ + thex2eACP => NADP + Hexanoyl-ACP  (cytosol)

461. ijo1366_ECOLI_874_3OAS80
   H+ + Malonyl-acyl-carrierprotein- + Hexanoyl-ACP => CO2 + ACP + 3-oxooctanoyl-acp  (cytosol)

462. ijo1366_ECOLI_235_3OAR80
   NADPH + H+ + 3-oxooctanoyl-acp <=> NADP + 3hoctACP  (cytosol)

463. ijo1366_ECOLI_210_3HAD80
   3hoctACP => H2O + toct2eACP  (cytosol)

464. ijo1366_ECOLI_903_EAR80x
   NADH + H+ + toct2eACP => NAD + ocACP  (cytosol)

465. ijo1366_ECOLI_238_3OAR160
   NADPH + H+ + 3opalmACP <=> NADP + 3hpalmACP  (cytosol)

466. ijo1366_ECOLI_213_3HAD160
   3hpalmACP => H2O + tpalm2eACP  (cytosol)

467. ijo1366_ECOLI_905_EAR160x
   NADH + H+ + tpalm2eACP => NAD + palmACP  (cytosol)

468. ijo1366_ECOLI_842_G3PAT160
   Glycerol-3-phosphate + palmACP => 1-hexadecanoyl-sn-glycerol 3-phosphate + ACP  (cytosol)

469. ijo1366_ECOLI_57_AGPAT160
   1-hexadecanoyl-sn-glycerol 3-phosphate + palmACP => ACP + 1,2-dihexadecanoyl-sn-glycerol 3-phosphate  (cytosol)